Metabolic pathways - Cellulomonas gilvus (part 6 of 6)
KEGG pathway cga01100
Organism: Cellulomonas gilvus (Prokaryotes > Bacteria > Actinomycetota > Cellulomonas)
Derived from the reference map by orthology, which does not show that the pathway is active here.
Only part of this genome's gene assignments is listed here.

Further reactions:
- Biotinyl-5'-AMP <=> Holo-[carboxylase]. Biotinyl-5'-AMP + Apo-[carboxylase] <=> AMP + Holo-[carboxylase] (R05145, EC 6.3.4.15). Catalysed by BirA family transcriptional regulator, biotin operon repressor / biotin---[acetyl-CoA-carboxylase] ligase: Celgi_2494.
- HCO3- <=> CO2. HCO3- + H+ <=> CO2 + H2O (R10092, EC 4.2.1.1). Catalysed by carbonic anhydrase: Celgi_0681.
- ADP-glucose <=> alpha-Maltose 1-phosphate. ADP-glucose + D-Glucose 1-phosphate <=> ADP + alpha-Maltose 1-phosphate (R11530, EC 2.4.1.342). Catalysed by alpha-maltose-1-phosphate synthase: Celgi_1899.
- alpha-Maltose 1-phosphate <=> Amylose. alpha-Maltose 1-phosphate + Amylose(n) <=> Orthophosphate + Amylose(n+2) (R09994, EC 2.4.99.16). Catalysed by starch synthase (maltosyl-transferring): Celgi_2423.
- Starch <=> Dextrin. Starch <=> Dextrin + Maltose (R02112, EC 3.2.1.1, 3.2.1.133). Catalysed by alpha-amylase: Celgi_0766, Celgi_1263; cyclomaltodextrinase / maltogenic alpha-amylase / neopullulanase: Celgi_1672; maltose alpha-D-glucosyltransferase / alpha-amylase: Celgi_2424.
- Cyclomaltodextrin <=> Maltodextrin. Cyclomaltodextrin + H2O <=> Maltodextrin (R03122, EC 3.2.1.54). Catalysed by cyclomaltodextrinase / maltogenic alpha-amylase / neopullulanase: Celgi_1672.
- Maltodextrin <=> Maltose. Maltodextrin + H2O <=> Maltose (R11262, EC 3.2.1.1, 3.2.1.133). Catalysed by alpha-amylase: Celgi_0766, Celgi_1263; cyclomaltodextrinase / maltogenic alpha-amylase / neopullulanase: Celgi_1672; maltose alpha-D-glucosyltransferase / alpha-amylase: Celgi_2424.
- Maltose <=> D-Glucose. Maltose + H2O <=> 2 D-Glucose (R00028, EC 3.2.1.20). Catalysed by alpha-glucosidase: Celgi_1044, Celgi_1265, Celgi_1270.
- Maltose <=> alpha,alpha-Trehalose (R01557, EC 5.4.99.16). Catalysed by maltose alpha-D-glucosyltransferase / alpha-amylase: Celgi_2424.
- Maltose <=> D-Glucose. Amylose + n D-Glucose <=> n Maltose (R05196, EC 2.4.1.25). Catalysed by 4-alpha-glucanotransferase: Celgi_2201.
- Maltose <=> alpha-Maltose 1-phosphate. ATP + Maltose <=> ADP + alpha-Maltose 1-phosphate (R09945, EC 2.7.1.175). Catalysed by maltokinase: Celgi_2425.
- 4a-Hydroxytetrahydrobiopterin <=> Dihydrobiopterin. 4a-Hydroxytetrahydrobiopterin <=> Dihydrobiopterin + H2O (R04734, EC 4.2.1.96). Catalysed by 4a-hydroxytetrahydrobiopterin dehydratase: Celgi_0701.
- Tetrahydrobiopterin <=> 7,8-Dihydrobiopterin. Tetrahydrobiopterin + NADP+ <=> 7,8-Dihydrobiopterin + NADPH + H+ (R11765, EC 1.5.1.3). Catalysed by dihydrofolate reductase: Celgi_2060.
- Naringenin <=> Naringenin 7-O-beta-D-glucoside. Naringenin 7-O-beta-D-glucoside + H2O <=> Naringenin + beta-D-Glucose (R13081, EC 3.2.1.21). Catalysed by beta-glucosidase: Celgi_0303, Celgi_0703, Celgi_1673, Celgi_2455; beta-glucosidase: Celgi_0637, Celgi_2447.
- (S)-4-Hydroxymandelonitrile <=> Dhurrin. Dhurrin + H2O <=> (S)-4-Hydroxymandelonitrile + beta-D-Glucose (R10035, EC 3.2.1.21). Catalysed by beta-glucosidase: Celgi_0303, Celgi_0703, Celgi_1673, Celgi_2455; beta-glucosidase: Celgi_0637, Celgi_2447.
- Reduced FMN <=> FMN. Reduced FMN + NADP+ <=> FMN + NADPH + H+ (R05706, EC 1.5.1.38). Catalysed by FMN reductase: Celgi_2662.
- 5-Oxoproline <=> L-Glutamate. ATP + 5-Oxoproline + 2 H2O <=> ADP + Orthophosphate + L-Glutamate (R00251, EC 3.5.2.9). Catalysed by 5-oxoprolinase (ATP-hydrolysing) subunit A: Celgi_2616.
- Propanoate <=> Propanoyl-CoA. ATP + Propanoate + CoA <=> AMP + Diphosphate + Propanoyl-CoA (R00925, EC 6.2.1.1). Catalysed by acetyl-CoA synthetase: Celgi_2636.
- Propanoate <=> Propanoyl phosphate. ATP + Propanoate <=> ADP + Propanoyl phosphate (R01353, EC 2.7.2.1). Catalysed by acetate kinase: Celgi_0900.
- D-Tagatose 6-phosphate <=> D-Tagatose 1,6-bisphosphate. D-Tagatose 6-phosphate + ATP <=> D-Tagatose 1,6-bisphosphate + ADP (R03236, EC 2.7.1.11). Catalysed by ATP-dependent phosphofructokinase / diphosphate-dependent phosphofructokinase: Celgi_1623, Celgi_2417.
- myo-Inositol 4-phosphate <=> myo-Inositol. myo-Inositol 4-phosphate + H2O <=> myo-Inositol + Orthophosphate (R01186, EC 3.1.3.25). Catalysed by myo-inositol-1(or 4)-monophosphatase: Celgi_1456.
- Glycerone <=> Glycerone phosphate. Phosphoenolpyruvate + Glycerone <=> Pyruvate + Glycerone phosphate (R01012, EC 2.7.1.121). Catalysed by phosphoenolpyruvate---glycerone phosphotransferase subunit DhaK: Celgi_2127; phosphoenolpyruvate---glycerone phosphotransferase subunit DhaL: Celgi_2126; phosphoenolpyruvate---glycerone phosphotransferase subunit DhaM: Celgi_2125.
- 3,4-Dihydroxymandelaldehyde <=> 3,4-Dihydroxyphenylethyleneglycol. 3,4-Dihydroxyphenylethyleneglycol + NAD+ <=> 3,4-Dihydroxymandelaldehyde + NADH + H+ (R04880, EC 1.1.1.1). Catalysed by acetaldehyde dehydrogenase / alcohol dehydrogenase: Celgi_2487.
- L-Glutamate 5-semialdehyde <=> L-Glutamate. L-Glutamate 5-semialdehyde + NAD+ + H2O <=> L-Glutamate + NADH + H+ (R00245, EC 1.2.1.88). Catalysed by RHH-type transcriptional regulator, proline utilization regulon repressor / proline dehydrogenase / delta 1-pyrroline-5-carboxylate dehydrogenase: Celgi_1500.
- 3'-Phosphoadenylyl sulfate <=> Adenylyl sulfate. 3'-Phosphoadenylyl sulfate + H2O <=> Adenylyl sulfate + Orthophosphate (R00508, EC 3.1.3.7). Catalysed by 3'(2'), 5'-bisphosphate nucleotidase: Celgi_1089.
- D-Galactose <=> D-Tagatose (R13545, EC 5.3.1.4). Catalysed by L-arabinose isomerase: Celgi_2577.
- Arabinan <=> L-Arabinose. Arabinan + H2O <=> Arabinan + L-Arabinose (R01762, EC 3.2.1.55). Catalysed by alpha-L-arabinofuranosidase: Celgi_2553.
- Raffinose <=> Sucrose. Raffinose + H2O <=> D-Galactose + Sucrose (R01103, EC 3.2.1.22). Catalysed by alpha-galactosidase: Celgi_2554, Celgi_2570.
- Melibiose <=> D-Glucose. Melibiose + H2O <=> D-Galactose + D-Glucose (R01101, EC 3.2.1.22). Catalysed by alpha-galactosidase: Celgi_2554, Celgi_2570.
- D-Gal alpha 1->6D-Gal alpha 1->6D-Glucose <=> D-Galactose. D-Gal alpha 1->6D-Gal alpha 1->6D-Glucose + H2O <=> D-Galactose + Melibiose (R05549, EC 3.2.1.22). Catalysed by alpha-galactosidase: Celgi_2554, Celgi_2570.
- Raffinose <=> Stachyose. Stachyose + H2O <=> Raffinose + D-Galactose (R03634, EC 3.2.1.22). Catalysed by alpha-galactosidase: Celgi_2554, Celgi_2570.
- sn-Glycerol 3-phosphate <=> Glycerol. sn-Glycerol 3-phosphate + H2O <=> Glycerol + Orthophosphate (R00841, EC 3.1.3.21). Catalysed by glycerol-1-phosphatase: Celgi_1941.
- sn-Glycerol 3-phosphate <=> Glycerone phosphate. sn-Glycerol 3-phosphate + NAD+ <=> Glycerone phosphate + NADH + H+ (R00842, EC 1.1.1.94). Catalysed by glycerol-3-phosphate dehydrogenase (NAD(P)+): Celgi_1152.
- sn-Glycerol 3-phosphate <=> Glycerone phosphate. sn-Glycerol 3-phosphate + NADP+ <=> Glycerone phosphate + NADPH + H+ (R00844, EC 1.1.1.94). Catalysed by glycerol-3-phosphate dehydrogenase (NAD(P)+): Celgi_1152.
- sn-Glycerol 3-phosphate <=> Glycerol. ATP + Glycerol <=> ADP + sn-Glycerol 3-phosphate (R00847, EC 2.7.1.30). Catalysed by glycerol kinase: Celgi_0286.
- sn-Glycerol 3-phosphate <=> Glycerone phosphate. sn-Glycerol 3-phosphate + FAD <=> Glycerone phosphate + FADH2 (R00848, EC 1.1.5.3). Catalysed by glycerol-3-phosphate dehydrogenase: Celgi_0288.
- 1,2-Diacyl-sn-glycerol <=> Phosphatidate. ATP + 1,2-Diacyl-sn-glycerol <=> ADP + Phosphatidate (R02240, EC 2.7.1.107). Catalysed by diacylglycerol kinase (ATP): Celgi_1754.
- N-Acetyl-D-glucosamine 6-phosphate <=> D-Glucosamine 6-phosphate. N-Acetyl-D-glucosamine 6-phosphate + H2O <=> D-Glucosamine 6-phosphate + Acetate (R02059, EC 3.5.1.25). Catalysed by N-acetylglucosamine-6-phosphate deacetylase: Celgi_2457.
- Lactosylceramide <=> Globotriaosylceramide. H2O + Globotriaosylceramide <=> D-Galactose + Lactosylceramide (R05961, EC 3.2.1.22). Catalysed by alpha-galactosidase: Celgi_2554, Celgi_2570.
- Globotriaosylceramide <=> Globoside. H2O + Globoside <=> N-Acetyl-D-galactosamine + Globotriaosylceramide (R05963, EC 3.2.1.52). Catalysed by hexosaminidase: Celgi_0572.
- GM3 <=> GM2. GM2 + H2O <=> GM3 + N-Acetyl-D-galactosamine (R06004, EC 3.2.1.52). Catalysed by hexosaminidase: Celgi_0572.
- CDP-diacylglycerol <=> Phosphatidylglycerophosphate. CDP-diacylglycerol + sn-Glycerol 3-phosphate <=> CMP + Phosphatidylglycerophosphate (R01801, EC 2.7.8.5). Catalysed by CDP-diacylglycerol---glycerol-3-phosphate 3-phosphatidyltransferase: Celgi_2054.
- CDP-diacylglycerol + Phosphatidylglycerol <=> Cardiolipin. Phosphatidylglycerol + CDP-diacylglycerol <=> Cardiolipin + CMP (R02030, EC 2.7.8.41). Catalysed by cardiolipin synthase (CMP-forming): Celgi_1702.
- D-Glucose 6-phosphate <=> D-Glucose. ATP + D-Glucose <=> ADP + D-Glucose 6-phosphate (R00299, EC 2.7.1.2). Catalysed by glucokinase: Celgi_1432, Celgi_2242.
- D-Glucose 6-phosphate <=> D-Fructose 6-phosphate (R00771, EC 5.3.1.9). Catalysed by glucose-6-phosphate isomerase: Celgi_2247.
- D-Glucose 6-phosphate <=> 1D-myo-Inositol 3-phosphate (R07324, EC 5.5.1.4). Catalysed by myo-inositol-1-phosphate synthase: Celgi_3188.
- Lactosylceramide sulfate <=> Gangliotriaosylceramide-II3 sulfate. Gangliotriaosylceramide-II3 sulfate + H2O <=> Lactosylceramide sulfate + N-Acetyl-D-galactosamine (R12963, EC 3.2.1.52). Catalysed by hexosaminidase: Celgi_0572.
- Cys-Gly <=> Glycine + L-Cysteine. Cys-Gly + H2O <=> L-Cysteine + Glycine (R00899, EC 3.4.11.1, 3.4.11.2). Catalysed by leucyl aminopeptidase: Celgi_1400, Celgi_2536; aminopeptidase N: Celgi_2200.
- R-S-Cysteinylglycine <=> S-Substituted L-cysteine. R-S-Cysteinylglycine + H2O <=> S-Substituted L-cysteine + Glycine (R04951, EC 3.4.11.1, 3.4.11.2). Catalysed by leucyl aminopeptidase: Celgi_1400, Celgi_2536; aminopeptidase N: Celgi_2200.
- L-Fucose <=> L-Fucono-1,5-lactone. L-Fucose + NAD+ <=> L-Fucono-1,5-lactone + NADH + H+ (R08926, EC 1.1.1.122). Catalysed by D-threo-aldose 1-dehydrogenase: Celgi_3125.
- ITP <=> IMP. ITP + H2O <=> IMP + Diphosphate (R00720, EC 3.6.1.66). Catalysed by XTP/dITP diphosphohydrolase: Celgi_2230.
- ITP <=> IDP. ATP + IDP <=> ADP + ITP (R00722, EC 2.7.4.6). Catalysed by nucleoside-diphosphate kinase: Celgi_2121.
- Ethanol <=> Acetaldehyde. Ethanol + NAD+ <=> Acetaldehyde + NADH + H+ (R00754, EC 1.1.1.1). Catalysed by acetaldehyde dehydrogenase / alcohol dehydrogenase: Celgi_2487.
- Dolichyl phosphate D-mannose <=> GDP-mannose + Dolichyl phosphate. GDP-mannose + Dolichyl phosphate <=> GDP + Dolichyl phosphate D-mannose (R01009, EC 2.4.1.83). Catalysed by dolichol-phosphate mannosyltransferase: Celgi_1750.
- Butanal <=> Butanoyl-CoA. Butanal + CoA + NAD+ <=> Butanoyl-CoA + NADH + H+ (R01172, EC 1.2.1.10). Catalysed by acetaldehyde dehydrogenase / alcohol dehydrogenase: Celgi_2487.
- O-Acetyl-L-homoserine <=> L-Homocysteine. O-Acetyl-L-homoserine + Hydrogen sulfide <=> L-Homocysteine + Acetate (R01287, EC 2.5.1.49). Catalysed by O-acetylhomoserine (thiol)-lyase: Celgi_0348.
- 1,4-beta-D-Xylan <=> D-Xylose. D-Xylose + 1,4-beta-D-Xylan <=> 1,4-beta-D-Xylan + H2O (R01433, EC 3.2.1.37). Catalysed by xylan 1,4-beta-xylosidase: Celgi_3009.
- D-Xylose <=> D-Xylulose (R01432, EC 5.3.1.5). Catalysed by xylose isomerase: Celgi_0378.
- Deoxycytidine <=> dCMP. dCMP + H2O <=> Deoxycytidine + Orthophosphate (R01664, EC 3.1.3.5). Catalysed by 5'-nucleotidase: Celgi_1959; 5'-nucleotidase: Celgi_2762.
- (R)-S-Lactoylglutathione <=> (R)-Lactate. (R)-S-Lactoylglutathione + H2O <=> Glutathione + (R)-Lactate (R01736, EC 3.1.2.6). Catalysed by hydroxyacylglutathione hydrolase: Celgi_1591.
- O-Acetyl-L-homoserine <=> L-Homoserine. Acetyl-CoA + L-Homoserine <=> CoA + O-Acetyl-L-homoserine (R01776, EC 2.3.1.31). Catalysed by homoserine O-acetyltransferase/O-succinyltransferase: Celgi_0347.
- O-Acetyl-L-homoserine <=> L-Homocysteine. O-Acetyl-L-homoserine + Thiosulfate + Thioredoxin + H+ <=> L-Homocysteine + Sulfite + Thioredoxin disulfide + Acetate (R02026). Catalysed by cystathionine gamma-synthase: Celgi_1153, Celgi_1364; O-acetylhomoserine (thiol)-lyase: Celgi_0348.
- Nicotinamide-beta-riboside <=> Nicotinamide. Nicotinamide-beta-riboside + Orthophosphate <=> Nicotinamide + alpha-D-Ribose 1-phosphate (R02294, EC 2.4.2.1). Catalysed by purine-nucleoside phosphorylase: Celgi_2509.
- Nicotinamide-beta-riboside <=> Nicotinamide D-ribonucleotide. Nicotinamide D-ribonucleotide + H2O <=> Nicotinamide-beta-riboside + Orthophosphate (R02323, EC 3.1.3.5). Catalysed by 5'-nucleotidase: Celgi_1959; 5'-nucleotidase: Celgi_2762.
- Nicotinamide D-ribonucleotide <=> NAD+. NAD+ + H2O <=> AMP + Nicotinamide D-ribonucleotide (R00103, EC 3.6.1.22). Catalysed by NAD+ diphosphatase: Celgi_0975.
- Nicotinamide D-ribonucleotide <=> NAD+. ATP + Nicotinamide D-ribonucleotide <=> Diphosphate + NAD+ (R00137, EC 2.7.7.1, 2.7.7.18). Catalysed by nicotinate-nucleotide adenylyltransferase: Celgi_1183; HTH-type transcriptional regulator, transcriptional repressor of NAD biosynthesis genes: Celgi_2358.
- Nicotinamide D-ribonucleotide <=> Nicotinate D-ribonucleotide. Nicotinamide D-ribonucleotide + H2O <=> Nicotinate D-ribonucleotide + Ammonia (R02322, EC 3.5.1.42). Catalysed by nicotinamide-nucleotide amidase: Celgi_2053.
- Nicotinamide-beta-riboside <=> Nicotinamide D-ribonucleotide. ATP + Nicotinamide-beta-riboside <=> ADP + Nicotinamide D-ribonucleotide (R02324, EC 2.7.1.22). Catalysed by HTH-type transcriptional regulator, transcriptional repressor of NAD biosynthesis genes: Celgi_2358.
- Deoxycytidine <=> Deoxyuridine. Deoxycytidine + H2O <=> Deoxyuridine + Ammonia (R02485, EC 3.5.4.5). Catalysed by cytidine deaminase: Celgi_2515.
- Deoxyuridine <=> dUMP. ATP + Deoxyuridine <=> ADP + dUMP (R02099, EC 2.7.1.21). Catalysed by thymidine kinase: Celgi_1453.
- Deoxyuridine <=> dUMP. dUMP + H2O <=> Deoxyuridine + Orthophosphate (R02102, EC 3.1.3.5). Catalysed by 5'-nucleotidase: Celgi_1959; 5'-nucleotidase: Celgi_2762.
- Deoxyuridine <=> Uracil. Deoxyuridine + Orthophosphate <=> Uracil + 2-Deoxy-D-ribose 1-phosphate (R02484, EC 2.4.2.4, 2.4.2.1). Catalysed by thymidine phosphorylase: Celgi_2514; purine-nucleoside phosphorylase: Celgi_2509.
- beta-D-Fructose 6-phosphate <=> alpha-D-Glucose 6-phosphate. alpha-D-Glucose 6-phosphate <=> beta-D-Fructose 6-phosphate (R02740, EC 5.3.1.9). Catalysed by glucose-6-phosphate isomerase: Celgi_2247.
- 2-Deoxy-D-ribose 5-phosphate <=> D-Glyceraldehyde 3-phosphate. 2-Deoxy-D-ribose 5-phosphate <=> D-Glyceraldehyde 3-phosphate + Acetaldehyde (R01066, EC 4.1.2.4). Catalysed by deoxyribose-phosphate aldolase: Celgi_2511.
- 3-Oxoacyl-[acyl-carrier protein] <=> (3R)-3-Hydroxyacyl-[acyl-carrier protein]. (3R)-3-Hydroxyacyl-[acyl-carrier protein] + NADP+ <=> 3-Oxoacyl-[acyl-carrier protein] + NADPH + H+ (R02767, EC 1.1.1.100). Catalysed by 3-oxoacyl-[acyl-carrier protein] reductase: Celgi_2688, Celgi_2732.
- UDP-N-acetylmuramoyl-L-alanine <=> UDP-N-acetylmuramoyl-L-alanyl-D-glutamate. ATP + UDP-N-acetylmuramoyl-L-alanine + D-Glutamate <=> ADP + Orthophosphate + UDP-N-acetylmuramoyl-L-alanyl-D-glutamate (R02783, EC 6.3.2.9). Catalysed by UDP-N-acetylmuramoylalanine--D-glutamate ligase: Celgi_1996.
- UDP-N-acetylmuramoyl-L-alanyl-gamma-D-glutamyl-L-lysine <=> UDPMurNAc(oyl-L-Ala-D-gamma-Glu-L-Lys-D-Ala-D-Ala). ATP + UDP-N-acetylmuramoyl-L-alanyl-gamma-D-glutamyl-L-lysine + D-Alanyl-D-alanine <=> ADP + Orthophosphate + UDPMurNAc(oyl-L-Ala-D-gamma-Glu-L-Lys-D-Ala-D-Ala) (R04573, EC 6.3.2.10). Catalysed by UDP-N-acetylmuramoyl-tripeptide--D-alanyl-D-alanine ligase: Celgi_1998.
- UDPMurNAc(oyl-L-Ala-D-gamma-Glu-L-Lys-D-Ala-D-Ala) <=> MurAc(oyl-L-Ala-D-gamma-Glu-L-Lys-D-Ala-D-Ala)-diphospho-undecaprenol. UDPMurNAc(oyl-L-Ala-D-gamma-Glu-L-Lys-D-Ala-D-Ala) + di-trans,poly-cis-Undecaprenyl phosphate <=> UMP + MurAc(oyl-L-Ala-D-gamma-Glu-L-Lys-D-Ala-D-Ala)-diphospho-undecaprenol (R05629, EC 2.7.8.13). Catalysed by phospho-N-acetylmuramoyl-pentapeptide-transferase: Celgi_1997.
- XTP <=> Xanthosine 5'-phosphate. XTP + H2O <=> Xanthosine 5'-phosphate + Diphosphate (R02720, EC 3.6.1.66). Catalysed by XTP/dITP diphosphohydrolase: Celgi_2230.
- Pantetheine <=> Pantetheine 4'-phosphate. ATP + Pantetheine <=> ADP + Pantetheine 4'-phosphate (R02971, EC 2.7.1.33). Catalysed by type I pantothenate kinase: Celgi_0861.
- 3-Mercaptolactate <=> Mercaptopyruvate. 3-Mercaptolactate + NAD+ <=> Mercaptopyruvate + NADH + H+ (R03104, EC 1.1.1.27). Catalysed by L-lactate dehydrogenase: Celgi_2023.
- UDP-N-acetylmuramoyl-L-alanine <=> UDP-N-acetylmuramate. ATP + UDP-N-acetylmuramate + L-Alanine <=> ADP + Orthophosphate + UDP-N-acetylmuramoyl-L-alanine (R03193, EC 6.3.2.8). Catalysed by UDP-N-acetylmuramate--alanine ligase: Celgi_1994.
- O-Acetyl-L-homoserine <=> L-Cystathionine. O-Acetyl-L-homoserine + L-Cysteine <=> L-Cystathionine + Acetate (R03217, EC 2.5.1.48). Catalysed by cystathionine gamma-synthase: Celgi_1153, Celgi_1364.
- Carbamate <=> Carbamoyl phosphate. ATP + Carbamate <=> ADP + Carbamoyl phosphate (R01395, EC 6.3.5.5). Catalysed by carbamoyl-phosphate synthase large subunit: Celgi_1780, Celgi_2659; carbamoyl-phosphate synthase small subunit: Celgi_1781.
- D-Allose 6-phosphate <=> D-Allulose 6-phosphate (R09030, EC 5.3.1.6). Catalysed by ribose 5-phosphate isomerase B: Celgi_2192.
- L-Selenocysteine <=> L-Alanine + Hydrogen selenide. L-Selenocysteine + Reduced acceptor <=> Hydrogen selenide + L-Alanine + Acceptor (R03599, EC 4.4.1.16). Catalysed by cysteine desulfurase / selenocysteine lyase: Celgi_1919.
- Phylloquinone <=> Phylloquinol. Phylloquinone + NADH + H+ <=> Phylloquinol + NAD+ (R03816, EC 1.6.5.2). Catalysed by NAD(P)H dehydrogenase (quinone): Celgi_2569; NAD(P)H dehydrogenase (quinone): Celgi_2929, Celgi_2981.
- Glutaminyl-tRNA <=> L-Glutamyl-tRNA(Gln). Glutaminyl-tRNA + L-Glutamate + Orthophosphate + ADP <=> L-Glutamyl-tRNA(Gln) + L-Glutamine + ATP + H2O (R03905, EC 6.3.5.7). Catalysed by aspartyl-tRNA(Asn)/glutamyl-tRNA(Gln) amidotransferase subunit A: Celgi_2405; aspartyl-tRNA(Asn)/glutamyl-tRNA(Gln) amidotransferase subunit B: Celgi_2404; aspartyl-tRNA(Asn)/glutamyl-tRNA(Gln) amidotransferase subunit C: Celgi_2406.
- Globoside <=> alpha-D-Galactosyl-(1->4)-beta-D-galactosyl-(1->4)-beta-D-glucosyl-(1<->1)-ceramide. alpha-D-Galactosyl-(1->4)-beta-D-galactosyl-(1->4)-beta-D-glucosyl-(1<->1)-ceramide + N-Acetyl-D-galactosamine <=> Globoside + H2O (R04184, EC 3.2.1.52). Catalysed by hexosaminidase: Celgi_0572.
- alpha-D-Galactosyl-(1->4)-beta-D-galactosyl-(1->4)-beta-D-glucosyl-(1<->1)-ceramide <=> Lactosylceramide. alpha-D-Galactosyl-(1->4)-beta-D-galactosyl-(1->4)-beta-D-glucosyl-(1<->1)-ceramide + H2O <=> D-Galactose + Lactosylceramide (R03618, EC 3.2.1.22). Catalysed by alpha-galactosidase: Celgi_2554, Celgi_2570.
- N-Acetyl-D-galactosaminyl-(N-acetylneuraminyl)-D-galactosyl-D-glucosylceramide <=> GM3. N-Acetyl-D-galactosaminyl-(N-acetylneuraminyl)-D-galactosyl-D-glucosylceramide + H2O <=> GM3 + N-Acetyl-D-galactosamine (R04586, EC 3.2.1.52). Catalysed by hexosaminidase: Celgi_0572.
- Cortolone <=> Tetrahydrocortisone. Cortolone + NAD+ <=> Tetrahydrocortisone + NADH + H+ (R04831, EC 1.1.1.53). Catalysed by 3alpha(or 20beta)-hydroxysteroid dehydrogenase: Celgi_0772.
- Cortol <=> Urocortisol. Cortol + NAD+ <=> Urocortisol + NADH + H+ (R04834, EC 1.1.1.53). Catalysed by 3alpha(or 20beta)-hydroxysteroid dehydrogenase: Celgi_0772.
- Pregnanediol <=> Pregnanolone. Pregnanediol + NAD+ <=> Pregnanolone + NADH + H+ (R04847, EC 1.1.1.53). Catalysed by 3alpha(or 20beta)-hydroxysteroid dehydrogenase: Celgi_0772.
- Phenylpropanoate <=> trans-Cinnamate. Phenylpropanoate + NAD+ <=> trans-Cinnamate + NADH + H+ (R02252, EC 1.3.1.31). Catalysed by 2-enoate reductase: Celgi_2720.
- Phenylpropanoate <=> cis-3-(Carboxy-ethyl)-3,5-cyclo-hexadiene-1,2-diol. Phenylpropanoate + Oxygen + NADH + H+ <=> cis-3-(Carboxy-ethyl)-3,5-cyclo-hexadiene-1,2-diol + NAD+ (R06782, EC 1.14.12.19). Catalysed by 3-phenylpropionate/trans-cinnamate dioxygenase ferredoxin reductase component: Celgi_0929.
- L-Selenocysteine <=> L-Selenocystathionine. O-Phosphorylhomoserine + L-Selenocysteine <=> L-Selenocystathionine + Orthophosphate (R04944, EC 2.5.1.48). Catalysed by cystathionine gamma-synthase: Celgi_1153, Celgi_1364.
- L-Selenocystathionine <=> Selenohomocysteine. L-Selenocystathionine + H2O <=> Selenohomocysteine + Ammonia + Pyruvate (R04941, EC 4.4.1.13). Catalysed by cysteine-S-conjugate beta-lyase: Celgi_0093.
- Selenohomocysteine <=> L-Selenomethionine. Selenohomocysteine + 5-Methyltetrahydropteroyltri-L-glutamate <=> L-Selenomethionine + Tetrahydropteroyltri-L-glutamate (R09365, EC 2.1.1.14). Catalysed by 5-methyltetrahydropteroyltriglutamate--homocysteine methyltransferase: Celgi_0094.
- L-Selenomethionine <=> Selenomethionyl-tRNA(Met). ATP + L-Selenomethionine + tRNA(Met) <=> AMP + Diphosphate + Selenomethionyl-tRNA(Met) (R04773, EC 6.1.1.10). Catalysed by methionyl-tRNA synthetase: Celgi_0580.
- L-Selenocysteine <=> L-Selenocystathionine. O-Succinyl-L-homoserine + L-Selenocysteine <=> L-Selenocystathionine + Succinate (R04946, EC 2.5.1.48). Catalysed by cystathionine gamma-synthase: Celgi_1153, Celgi_1364.
- GA2 <=> Lactosylceramide. GA2 + H2O <=> Lactosylceramide + N-Acetyl-D-galactosamine (R03492, EC 3.2.1.52). Catalysed by hexosaminidase: Celgi_0572.
- trans-3-Chloroallyl aldehyde <=> trans-3-Chloro-2-propene-1-ol. trans-3-Chloro-2-propene-1-ol + NAD+ <=> trans-3-Chloroallyl aldehyde + NADH + H+ (R05233, EC 1.1.1.1). Catalysed by acetaldehyde dehydrogenase / alcohol dehydrogenase: Celgi_2487.
- trans-3-Chloro-2-propene-1-ol <=> trans-1,3-Dichloropropene. trans-1,3-Dichloropropene + H2O <=> trans-3-Chloro-2-propene-1-ol + Hydrochloric acid (R05367, EC 3.8.1.5). Catalysed by haloalkane dehalogenase: Celgi_0640.
- cis-3-Chloroallyl aldehyde <=> cis-3-Chloro-2-propene-1-ol. cis-3-Chloro-2-propene-1-ol + NAD+ <=> cis-3-Chloroallyl aldehyde + NADH + H+ (R05234, EC 1.1.1.1). Catalysed by acetaldehyde dehydrogenase / alcohol dehydrogenase: Celgi_2487.
- cis-3-Chloro-2-propene-1-ol <=> cis-1,3-Dichloropropene. cis-1,3-Dichloropropene + H2O <=> cis-3-Chloro-2-propene-1-ol + Hydrochloric acid (R05368, EC 3.8.1.5). Catalysed by haloalkane dehalogenase: Celgi_0640.
- 2-Chloroethanol <=> 1,2-Dichloroethane. 1,2-Dichloroethane + H2O <=> 2-Chloroethanol + Hydrochloric acid (R05284, EC 3.8.1.5). Catalysed by haloalkane dehalogenase: Celgi_0640.
- Chloroacetic acid <=> Glycolate. Chloroacetic acid + H2O <=> Glycolate + Hydrochloric acid (R05287, EC 3.8.1.2). Catalysed by 2-haloacid dehalogenase: Celgi_1772.
- 4-Chlorocatechol <=> 5-Chloro-2-hydroxymuconic semialdehyde. 4-Chlorocatechol + Oxygen <=> 5-Chloro-2-hydroxymuconic semialdehyde (R05406, EC 1.13.11.2). Catalysed by catechol 2,3-dioxygenase: Celgi_1668.
- L-Allothreonine <=> Glycine. L-Allothreonine <=> Glycine + Acetaldehyde (R06171, EC 4.1.2.48). Catalysed by threonine aldolase: Celgi_1695.
- (R)-Lipoate <=> Lipoyl-AMP. ATP + (R)-Lipoate <=> Diphosphate + Lipoyl-AMP (R07770, EC 6.3.1.20). Catalysed by lipoate---protein ligase: Celgi_2375.
- Linamarin <=> Acetone cyanohydrin. Linamarin + H2O <=> Acetone cyanohydrin + beta-D-Glucose (R10040, EC 3.2.1.21). Catalysed by beta-glucosidase: Celgi_0303, Celgi_0703, Celgi_1673, Celgi_2455; beta-glucosidase: Celgi_0637, Celgi_2447.
- (S)-2-Aminobutanoate <=> 2-Oxobutanoate. (S)-2-Aminobutanoate + 2-Oxoglutarate <=> 2-Oxobutanoate + L-Glutamate (R10991, EC 2.6.1.42). Catalysed by branched-chain amino acid aminotransferase: Celgi_1567, Celgi_2378.
- (R)-Lipoate <=> Enzyme N6-(lipoyl)lysine. ATP + (R)-Lipoate + [Lipoyl-carrier protein]-L-lysine <=> Protein N6-(lipoyl)lysine + AMP + Diphosphate (R11143, EC 6.3.1.20). Catalysed by lipoate---protein ligase: Celgi_2375.
- Isomaltose <=> D-Glucose. Isomaltose + H2O <=> alpha-D-Glucose + D-Glucose (R01718, EC 3.2.1.10). Catalysed by oligo-1,6-glucosidase: Celgi_2390.
- (R)-Lipoate <=> Lipoylprotein. ATP + (R)-Lipoate + Glycine cleavage system H <=> Lipoylprotein + AMP + Diphosphate (R12433, EC 6.3.1.20). Catalysed by lipoate---protein ligase: Celgi_2375.
- Dihydrolipoate <=> Dihydrolipoyl-AMP. ATP + Dihydrolipoate <=> Dihydrolipoyl-AMP + Diphosphate (R12434). Catalysed by lipoate---protein ligase: Celgi_2375.
- Daidzin <=> Daidzein. Daidzin + H2O <=> Daidzein + beta-D-Glucose (R13051, EC 3.2.1.21). Catalysed by beta-glucosidase: Celgi_0303, Celgi_0703, Celgi_1673, Celgi_2455; beta-glucosidase: Celgi_0637, Celgi_2447.
- Acyl-[acyl-carrier protein] + Malonyl-[acyl-carrier protein] <=> 3-Oxoacyl-[acyl-carrier protein] + CO2 + Acyl-carrier protein (R02768, EC 2.3.1.179). Catalysed by 3-oxoacyl-[acyl-carrier-protein] synthase II: Celgi_1354.
- 1,3,4,6-Tetrachloro-1,4-cyclohexadiene + H2O <=> 2,4,5-Trichloro-2,5-cyclohexadiene-1-ol + Hydrochloric acid (R05369, EC 3.8.1.5). Catalysed by haloalkane dehalogenase: Celgi_0640.
- 2,4,5-Trichloro-2,5-cyclohexadiene-1-ol + H2O <=> 2,5-Dichloro-2,5-cyclohexadiene-1,4-diol + Hydrochloric acid (R05370, EC 3.8.1.5). Catalysed by haloalkane dehalogenase: Celgi_0640.

Other genes on the map:
- Celgi_2467: ATP synthase F0, C subunit [K02110]
- Celgi_2464: ATP synthase F1, alpha subunit [K02111; EC 7.1.2.2, 7.2.2.1]
- Celgi_2462: ATP synthase F1, beta subunit [K02112; EC 7.1.2.2, 7.2.2.1]
- Celgi_2463: ATP synthase F1, gamma subunit [K02115]
- Celgi_1418: cytochrome c oxidase, subunit I [K02274; EC 7.1.1.9]
- Celgi_1417: cytochrome c oxidase, subunit II [K02275; EC 7.1.1.9]
- Celgi_1424: Cytochrome-c oxidase [K02276; EC 7.1.1.9]
- Celgi_2241: glucosamine-6-phosphate isomerase [K02564; EC 3.5.99.6]
- Celgi_2000: penicillin-binding protein transpeptidase [K03587; EC 3.4.16.4]
- Celgi_0638: FAD-dependent pyridine nucleotide-disulfide oxidoreductase [K03885; EC 1.6.5.9]
- Celgi_1423: cytochrome c class I [K03889; EC 7.1.1.8]
- Celgi_1422: Rieske (2Fe-2S) iron-sulfur domain protein [K03890; EC 7.1.1.8]
- Celgi_1421: Cytochrome b/b6 domain protein [K03891; EC 7.1.1.8]
- Celgi_0351: D-alanyl-D-alanine carboxypeptidase/D-alanyl-D-alanine-endopeptidase [K07259; EC 3.4.16.4, 3.4.21.-]
- Celgi_0123: peptidase M15B and M15C DD-carboxypeptidase VanY/endolysin [K07260; EC 3.4.17.14]
- Celgi_0163: peptidase M15B and M15C DD-carboxypeptidase VanY/endolysin [K07260; EC 3.4.17.14]
- Celgi_3153: peptidase M15B and M15C DD-carboxypeptidase VanY/endolysin [K07260; EC 3.4.17.14]
- Celgi_0186: N-acylglucosamine 2-epimerase [K18479; EC 5.3.1.31]
- Celgi_1419: hypothetical protein [K27109; EC 7.1.1.9]

Modules complete in this genome:
- Valine/isoleucine biosynthesis, pyruvate => valine / 2-oxobutanoate => isoleucine (M00019)
- Cysteine biosynthesis, serine => cysteine (M00021)
- C10-C20 isoprenoid biosynthesis, bacteria (M00364)
- C10-C20 isoprenoid biosynthesis, archaea (M00365)
- Histidine biosynthesis, PRPP => histidine (M00026)
- Ornithine biosynthesis, glutamate => ornithine (M00028)
- De novo purine biosynthesis, PRPP + glutamine => IMP (M00048)
- Adenine ribonucleotide biosynthesis, IMP => ADP,ATP (M00049)
- Guanine ribonucleotide biosynthesis, IMP => GDP,GTP (M00050)
- Pyrimidine ribonucleotide biosynthesis, UMP => UDP/UTP,CDP/CTP (M00052)
- Deoxyribonucleotide biosynthesis, ADP/GDP/CDP/UDP => dATP/dGTP/dCTP/dUTP (M00053)
- beta-Oxidation, acyl-CoA synthesis (M00086)
- NADH:quinone oxidoreductase, prokaryotes (M00144)
- Succinate dehydrogenase, prokaryotes (M00149)
- Citrate cycle, first carbon oxidation, oxaloacetate => 2-oxoglutarate (M00010)
- Citrate cycle, second carbon oxidation, 2-oxoglutarate => oxaloacetate (M00011)
- Glyoxylate cycle (M00012)
- Glycolysis, core module involving three-carbon compounds (M00002)
- Pentose phosphate pathway (Pentose phosphate cycle) (M00004)
- PRPP biosynthesis, ribose-5P => PRPP (M00005)
- Pentose phosphate pathway, oxidative phase, glucose-6P => ribulose-5P (M00006)
- Glycolysis (Embden-Meyerhof pathway), glucose => pyruvate (M00001)
- NAD biosynthesis, aspartate => quinolinate => NAD (M00115)
- Pentose phosphate pathway, non-oxidative phase, fructose-6P => ribose-5P (M00007)
- Citrate cycle (TCA cycle, Krebs cycle) (M00009)
- Proline biosynthesis, glutamate => proline (M00015)
- Lysine biosynthesis, succinyl-DAP pathway, aspartate => lysine (M00016)
- Methionine biosynthesis, aspartate => homoserine => methionine (M00017)
- Threonine biosynthesis, aspartate => homoserine => threonine (M00018)
- Coenzyme A biosynthesis, pantothenate => CoA (M00120)
- C5 isoprenoid biosynthesis, non-mevalonate pathway (M00096)
- Cytochrome bc1 complex respiratory unit (M00151)
- Cytochrome c oxidase, prokaryotes (M00155)
- UDP-Glc biosynthesis, Glc => UDP-Glc (M00549)
- Glycine cleavage system (M00621)
- Galactose degradation, Leloir pathway, galactose => alpha-D-glucose-1P (M00632)
- UDP-Gal biosynthesis, Gal => UDP-Gal (M00554)
- Dissimilatory nitrate reduction, nitrate => ammonia (M00530)
- Isoleucine biosynthesis, threonine => 2-oxobutanoate => isoleucine (M00570)
- F-type ATPase, prokaryotes and chloroplasts (M00157)
- Phosphate acetyltransferase-acetate kinase pathway, acetyl-CoA => acetate (M00579)
- Leucine biosynthesis, 2-oxoisovalerate => 2-oxoisocaproate (M00432)
- CAM (Crassulacean acid metabolism), dark (M00168)
- Pyruvate oxidation, pyruvate => acetyl-CoA (M00307)
- Arginine biosynthesis, ornithine => arginine (M00844)
- Siroheme biosynthesis, glutamyl-tRNA => siroheme (M00846)
- Lipoic acid biosynthesis, plants and bacteria, octanoyl-ACP => dihydrolipoyl-E2/H (M00881)
- Pyrimidine deoxyribonucleotide biosynthesis, UDP => dTTP (M00938)
- Proline degradation, proline => glutamate (M00970)
- Heme biosynthesis, bacteria, glutamyl-tRNA => coproporphyrin III => heme (M00926)
- UDP-GlcNAc biosynthesis, prokaryotes, Fru-6P => UDP-GlcNAc (M00909)
- Pyridoxal phosphate biosynthesis, R5P + glyceraldehyde-3P + glutamine => pyridoxal-P (M00916)
- UDP-MurNAc biosynthesis, Fru-6P => UDP-MurNAc (M00995)
- Ornithine-ammonia cycle (M00978)
- GDP-Man biosynthesis, Fru-6P => GDP-Man (M01000)

Related pathways:
- Glycolysis / Gluconeogenesis; Citrate cycle (TCA cycle); Pentose phosphate pathway; Pentose and glucuronate interconversions; Fructose and mannose metabolism; Galactose metabolism; Ascorbate and aldarate metabolism; Fatty acid biosynthesis; Fatty acid degradation; Ubiquinone and other terpenoid-quinone biosynthesis; Oxidative phosphorylation; Arginine biosynthesis; Purine metabolism; Pyrimidine metabolism; Alanine, aspartate and glutamate metabolism; Glycine, serine and threonine metabolism; Monobactam biosynthesis; Cysteine and methionine metabolism; Valine, leucine and isoleucine degradation; Valine, leucine and isoleucine biosynthesis; Lysine biosynthesis; Lysine degradation; Penicillin and cephalosporin biosynthesis; Arginine and proline metabolism; Carbapenem biosynthesis; Histidine metabolism; Tyrosine metabolism; Phenylalanine metabolism; Chlorocyclohexane and chlorobenzene degradation; Benzoate degradation; Tryptophan metabolism; Phenylalanine, tyrosine and tryptophan biosynthesis; Novobiocin biosynthesis; beta-Alanine metabolism; Taurine and hypotaurine metabolism; Selenocompound metabolism; Cyanoamino acid metabolism; D-Amino acid metabolism; Glutathione metabolism; Starch and sucrose metabolism; Other glycan degradation; Other types of O-glycan biosynthesis; Mannose type O-glycan biosynthesis; Amino sugar and nucleotide sugar metabolism; Streptomycin biosynthesis; O-Antigen nucleotide sugar biosynthesis; O-Antigen repeat unit biosynthesis; Exopolysaccharide biosynthesis; Peptidoglycan biosynthesis; Teichoic acid biosynthesis; Glycerolipid metabolism; Inositol phosphate metabolism; Glycerophospholipid metabolism; alpha-Linolenic acid metabolism; Sphingolipid metabolism; Pyruvate metabolism; Xylene degradation; Chloroalkane and chloroalkene degradation; Naphthalene degradation; Glyoxylate and dicarboxylate metabolism; Propanoate metabolism; Butanoate metabolism; C5-Branched dibasic acid metabolism; One carbon pool by folate; Methane metabolism; Carbon fixation by Calvin cycle; Other carbon fixation pathways; Thiamine metabolism; Riboflavin metabolism; Vitamin B6 metabolism; Nicotinate and nicotinamide metabolism; Pantothenate and CoA biosynthesis; Biotin metabolism; Lipoic acid metabolism; Folate biosynthesis; Porphyrin metabolism; Terpenoid backbone biosynthesis; Carotenoid biosynthesis; Pinene, camphor and geraniol degradation; Nitrogen metabolism; Sulfur metabolism; Degradation of flavonoids; Biosynthesis of various plant secondary metabolites; Biosynthesis of unsaturated fatty acids
